One subsystem of AGORA 1.03 Bacillus flexus 27Col1.1E, a genome-scale metabolic model of Bacillus flexus 27Col1.1E: 12 reactions and 15 genes.

- D-ribulose 5-phosphate(2-) -> 3,4-dihydroxy-2-butanone 4-phosphate + Formate + H+ in the cytosol. 3,4-Dihydroxy-2-butanone-4-phosphate synthase (EC 4.1.99.12), encoded by (g.209156.CDS.4057 or g.209156.CDS.539) and g.209156.CDS.539.
- 4-(1-D-Ribitylamino)-5-aminouracil + 3,4-dihydroxy-2-butanone 4-phosphate -> 6,7-Dimethyl-8-(1-D-ribityl)lumazine + 2 H2O + phosphate in the cytosol. riboflavin synthase (EC 2.5.1.78, 2.5.1.9), encoded by g.209156.CDS.923.
- 2 6,7-Dimethyl-8-(1-D-ribityl)lumazine -> 4-(1-D-Ribitylamino)-5-aminouracil + Riboflavin in the cytosol. riboflavin synthase (EC 2.5.1.9), encoded by g.209156.CDS.516.
- H+ + NADH + Riboflavin -> NAD+ + Reduced riboflavin in the cytosol. flavin reductase (NAD) (EC 1.5.1.36, 1.5.1.41), encoded by g.209156.CDS.4854.
- ATP + Riboflavin -> ADP + FMN + H+ in the cytosol. Riboflavin Kinase (EC 2.7.1.26), encoded by (g.209156.CDS.4861 or g.209156.CDS.1707) and (g.209156.CDS.4861 or g.209156.CDS.1707).
- ATP + FMN + H+ -> FAD + Diphosphate in the cytosol. FMN Adenylyltransferase (EC 2.7.7.2), encoded by (g.209156.CDS.4861 or g.209156.CDS.1707) and (g.209156.CDS.1707 or g.209156.CDS.4861).
- FMN + H+ + NADH -> Reduced FMN + NAD+ in the cytosol. FMN reductase (EC 1.5.1.-, 1.5.1.36, 1.5.1.39), encoded by g.209156.CDS.2984.
- 4 Fe2+ + 4 H+ + O2 -> 4 Fe3+ + 2 H2O in the cytosol. Ferroxidase (EC 1.16.3.1), encoded by g.209156.CDS.2763 or g.209156.CDS.3687.
- GTP + 3 H2O -> 2,5-Diamino-6-hydroxy-4-(5-phosphoribosylamino)-pyrimidine + Formate + 2 H+ + Diphosphate in the cytosol. GTP cyclohydrolase II, encoded by g.209156.CDS.4057 or g.209156.CDS.539.
- 2,5-Diamino-6-hydroxy-4-(5-phosphoribosylamino)-pyrimidine + H2O + H+ -> 5-Amino-6-(5-phosphoribosylamino)uracil + Ammonium in the cytosol. diaminohydroxyphosphoribosylaminopyrimidine deaminase, encoded by (g.209156.CDS.4161 and g.209156.CDS.4161) or g.209156.CDS.745.
- 5-Amino-6-(5-phosphoribosylamino)uracil + H+ + NADPH -> 5-Amino-6-(5-phosphoribitylamino)uracil + NADP+ in the cytosol. 5-amino-6-(5-phosphoribosylamino)uracil reductase (EC 1.1.1.193), encoded by g.209156.CDS.4161 or g.209156.CDS.4161.
- ATP + GTP -> AMP + Guanosine 3-diphosphate 5-triphosphate + H+ in the cytosol. GTP diphosphokinase (EC 2.7.6.5), encoded by g.209156.CDS.2839 or (g.209156.CDS.3246 or g.209156.CDS.1232).

Subsystem: Vitamin B2 metabolism